Serinicoccus-marinus (paromita98/RECONSTRUCTION-OF-GENOME-SCALE-METABOLIC-MODEL): L-aspartate degradation II (aerobic)
Organism: Serinicoccus marinus
4 reactions and 3 genes.

1. L-Glutamate:ammonia ligase (ADP-forming), EC 6.3.1.2
   NH3 + ATP + L-Glutamate → Phosphate + H+ + ADP + L-Glutamine  (cytosol)
   Genes: NZ_CP043808_1_1088579_1087167 or NZ_CP043808_1_1919728_1918412

2. L-Aspartate ammonia-lyase, EC 4.3.1.1
   L-Aspartate → NH3 + Fumarate  (cytosol)
   Genes: NZ_CP043808_1_2001027_2002388

3. glutamine synthetase, putative, EC 6.3.1.2
   NH3 + ATP + Undecaprenyl-diphospho-N-acetylmuramoyl-(N-acetylglucosamine)-L-alanyl-D-glutamyl-L-lysyl-D-alanyl-D-alanine → Phosphate + H+ + ADP + Undecaprenyl-diphospho-N-acetylmuramoyl-(N-acetylglucosamine)-L-alanyl-D-glutaminyl-L-lysyl-D-alanyl-D-alanine  (cytosol)
   Genes: NZ_CP043808_1_1088579_1087167 or NZ_CP043808_1_1919728_1918412

4. glutamine synthetase, putative, EC 6.3.1.2
   NH3 + ATP + Undecaprenyl-diphospho-N-acetylmuramoyl--N-acetylglucosamine-L-ala-D-glu-meso-2-6-diaminopimeloyl-D-ala-D-ala → Phosphate + H+ + ADP + Undecaprenyl-diphospho-N-acetylmuramoyl-(N-acetylglucosamine)-L-alanyl-D-glutaminyl-meso-2,6-diaminopimeloyl-D-alanyl-D-alanine  (cytosol)
   Genes: NZ_CP043808_1_1088579_1087167 or NZ_CP043808_1_1919728_1918412

Genes: NZ_CP043808_1_1088579_1087167, NZ_CP043808_1_1919728_1918412, NZ_CP043808_1_2001027_2002388